Heavy Metal Tolerance in an organism or community that the file does not name
Subsystem of 868 (emmaatlls/git_repository_emma), a genome-scale metabolic model of an organism or community that the file does not name. It holds 5 reactions and 4 genes.
The model file names no subsystems; reactions are grouped by the subsystem or pathway that their identifiers have in BiGG, VMH, KEGG or MetaCyc, so a group may be only a fragment of its pathway.

1. Arsenite transporter via proton antiport  periplasm
   Arsenite [cytosol] + H+ [periplasm] → Arsenite [periplasm] + H+ [cytosol]
   Genes: NCJNGA_02452

2. Cadmium  Cd2  transport out via proton antiport  cytosolexternal
   Cadmium [cytosol] + H+ [periplasm] → Cadmium [extracellular space] + H+ [cytosol]
   Genes: NCJNGA_00935 and NCJNGA_01648 and NCJNGA_02351

3. Cadmium  Cd2  transport out via proton antiport  periplasmexternal
   Cadmium [periplasm] + H+ [periplasm] → Cadmium [extracellular space] + H+ [cytosol]
   Genes: NCJNGA_00935 and NCJNGA_01648 and NCJNGA_02351

4. Zinc  Zn2  transport out via proton antiport  cytosolexternal
   H+ [periplasm] + Zinc [cytosol] → H+ [cytosol] + Zinc [extracellular space]
   Genes: (NCJNGA_00935 and NCJNGA_02351) or (NCJNGA_00935 and NCJNGA_01648 and NCJNGA_02351)

5. Zinc  Zn2  transport out via proton antiport  periplasmexternal
   H+ [periplasm] + Zinc [periplasm] → H+ [cytosol] + Zinc [extracellular space]
   Genes: (NCJNGA_00935 and NCJNGA_02351) or (NCJNGA_00935 and NCJNGA_01648 and NCJNGA_02351)